One subsystem of 1403336.3 (emmamglass/PATHGENN), a genome-scale metabolic model of Porphyromonas gingivalis AJW4: 9 reactions and 7 genes.
The model file names no subsystems; reactions are grouped by the subsystem or pathway that their identifiers have in BiGG, VMH, KEGG or MetaCyc, so a group may be only a fragment of its pathway.
Gene identifiers with a prefix, such as pgi:PG_1278, appear to be sequence matches in KEGG and can belong to other species.

- 4-(Phosphonooxy)-threonine + 2-Oxoglutarate <=> 2-Oxo-3-hydroxy-4-phosphobutanoate + L-Glutamate in the cytosol. O-Phospho-4-hydroxy-L-threonine:2-oxoglutarate aminotransferase (EC 2.6.1.52), encoded by pgi:PG_1278.
- 4-Phosphoerythronate + NAD <=> 2-Oxo-3-hydroxy-4-phosphobutanoate + NADH + H+ in the cytosol. 4-phospho-D-erythronate:NAD+ 2-oxidoreductase (EC 1.1.1.290), encoded by pgi:PG_1220.
- NAD + 4-(Phosphonooxy)-threonine <=> 2-Amino-3-oxo-4-phosphonooxybutyrate + NADH + H+ in the cytosol. NAD-dependent threonine 4-phosphate dehydrogenase (EC 1.1.1.262), encoded by rhj:HZY79_12550 or pgn:PGN_2055.
- H+ + 2-Amino-3-oxo-4-phosphonooxybutyrate => CO2 + 3-Amino-2-oxopropyl phosphate in the cytosol. rxn05116, encoded by rhj:HZY79_12550 or pgn:PGN_2055.
- 3-Amino-2-oxopropyl phosphate + 1-deoxy-D-xylulose5-phosphate => Pyridoxine phosphate + 2 H2O + Phosphate + H+ in the cytosol. pyridoxine 5'-phosphate synthase (EC 2.6.99.2), encoded by tav:G4V39_10210 or pgt:PGTDC60_1759.
- O2 + Pyridoxine phosphate => Pyridoxal phosphate + H2O2 in the cytosol. 1.4.3.5 (Plastidal), encoded by pgn:PGN_0403.
- Pyridoxamine phosphate + H2O + O2 => NH3 + Pyridoxal phosphate + H2O2 in the cytosol. 1.4.3.5 (Plastidal), encoded by pgn:PGN_0403.
- Pyridoxol + O2 => Pyridoxal + H2O2 in the cytosol. Pyridoxine:oxygen oxidoreductase (deaminating) (EC 1.1.3.12, 1.4.3.5), encoded by pgn:PGN_0403.
- PM + H2O + O2 => NH3 + H2O2 + Pyridoxal in the cytosol. Pyridoxamine:oxygen oxidoreductase (deaminating) (EC 1.4.3.5), encoded by pgn:PGN_0403.

Genes: pgi:PG_1278, tav:G4V39_10210, pgt:PGTDC60_1759, pgi:PG_1220, rhj:HZY79_12550, pgn:PGN_2055, pgn:PGN_0403

Subsystem: Vitamin B6 metabolism